One subsystem of model_Lplantarum_sampler (BioSystemsUM/merlinv4_paper), a genome-scale metabolic model of Lactiplantibacillus plantarum WCFS1: 4 reactions and 3 genes.

1. Acetaldehyde + CoA + NAD+ <=> Acetyl-CoA + NADH + H+, EC 1.2.1.10
   Acetaldehyde + NAD+ + CoA <=> H+ + NADH + Acetyl-CoA  (inside)
   Genes: lp_3662 or lp_0329

2. 3-Methylbenzyl alcohol + NAD+ <=> 3-Methylbenzaldehyde + NADH + H+, EC 1.1.1.90
   3-Methylbenzyl alcohol + NAD+ <=> H+ + 3-Methylbenzaldehyde + NADH  (inside)
   Genes: lp_3054

3. 2-Methylbenzyl alcohol + NAD+ <=> 2-Methylbenzaldehyde + NADH + H+, EC 1.1.1.90
   NAD+ + 2-Methylbenzyl alcohol <=> H+ + NADH + 2-Methylbenzaldehyde  (inside)
   Genes: lp_3054

4. 4-Methylbenzyl alcohol + NAD+ <=> p-Tolualdehyde + NADH + H+, EC 1.1.1.90
   4-Methylbenzyl alcohol + NAD+ <=> H+ + NADH + p-Tolualdehyde  (inside)
   Genes: lp_3054

Subsystem: Xylene degradation